Pathway: One carbon pool by folate - Pseudomonas aeruginosa PAO1-VE13
KEGG pathway paev00670
Organism: Pseudomonas aeruginosa PAO1-VE13 (Prokaryotes > Bacteria > other Gammaproteobacteria > Pseudomonas)
Genes are placed on KEGG's reference pathway by orthology. The organism may not use every step.
Class: Metabolism > Metabolism of cofactors and vitamins

## Betaine biosynthesis, choline => betaine (module M00555, complete in this genome)
Step 1: Choline => Betaine aldehyde. Choline + Acceptor <=> Betaine aldehyde + Reduced acceptor (R01025, EC 1.1.99.1). Catalysed by choline dehydrogenase: betA (N297_5557).
Step 2: Betaine aldehyde => Betaine. Betaine aldehyde + NAD+ + H2O <=> Betaine + NADH + 2 H+ (R02565, EC 1.2.1.8). Catalysed by betaine-aldehyde dehydrogenase: betB (N297_5558). Alternatively: Betaine aldehyde + NADP+ + H2O <=> Betaine + NADPH + 2 H+ (R02566, EC 1.2.1.8). Catalysed by betaine-aldehyde dehydrogenase: betB.

## Cysteine biosynthesis, homocysteine + serine => cysteine (module M00338, complete in this genome)
Step 1: L-Serine + L-Homocysteine => L-Cystathionine. L-Serine + L-Homocysteine <=> L-Cystathionine + H2O (R01290, EC 4.2.1.22). Catalysed by cystathionine beta-synthase: N297_410.
Step 2: L-Cystathionine => L-Cysteine. L-Cystathionine + H2O <=> L-Cysteine + Ammonia + 2-Oxobutanoate (R01001, EC 4.4.1.1). Catalysed by cystathionine gamma-lyase: metC (N297_411).

## Methionine degradation (module M00035, partly present)
Step 1: L-Methionine => S-Adenosyl-L-methionine. Orthophosphate + Diphosphate + S-Adenosyl-L-methionine <=> ATP + L-Methionine + H2O (R00177, EC 2.5.1.6). Catalysed by S-adenosylmethionine synthetase: metK (N297_559).
Step 2: S-Adenosyl-L-methionine => S-Adenosyl-L-homocysteine. Reaction R04858. No gene is listed for this step.
Step 3: S-Adenosyl-L-homocysteine => L-Homocysteine. S-Adenosyl-L-homocysteine + H2O <=> Adenosine + L-Homocysteine (R00192, EC 3.13.2.1). Catalysed by adenosylhomocysteinase: ahcY (N297_443).
Step 4: L-Serine + L-Homocysteine => L-Cystathionine. Reaction R01290 (N297_410), as in step 1 of module M00338.

## C1-unit interconversion, prokaryotes (module M00140, partly present)
Step 1: Tetrahydrofolate <=> 5,10-Methylenetetrahydrofolate. 5,10-Methylenetetrahydrofolate + Glycine + H2O <=> Tetrahydrofolate + L-Serine (R00945, EC 2.1.2.1). Catalysed by glycine hydroxymethyltransferase: N297_2517, glyA2 (N297_4754), N297_5601.
Step 2: 5,10-Methylenetetrahydrofolate <=> 5,10-Methenyltetrahydrofolate. 5,10-Methylenetetrahydrofolate + NADP+ <=> 5,10-Methenyltetrahydrofolate + NADPH (R01220, EC 1.5.1.5). Catalysed by methylenetetrahydrofolate dehydrogenase (NADP+) / methenyltetrahydrofolate cyclohydrolase: N297_1844.
Step 3: 5,10-Methenyltetrahydrofolate <=> 10-Formyltetrahydrofolate. 5,10-Methenyltetrahydrofolate + H2O <=> 10-Formyltetrahydrofolate + H+ (R01655, EC 3.5.4.9). Catalysed by methylenetetrahydrofolate dehydrogenase (NADP+) / methenyltetrahydrofolate cyclohydrolase: N297_1844.
Step 4: 10-Formyltetrahydrofolate <=> Tetrahydrofolate. Reaction R00943. No gene is listed for this step.

## Further reactions
5-Methyltetrahydrofolate <=> Tetrahydrofolate. 5-Methyltetrahydrofolate + L-Homocysteine <=> Tetrahydrofolate + L-Methionine (R00946, EC 2.1.1.13). Catalysed by 5-methyltetrahydrofolate--homocysteine methyltransferase: metH (N297_1900).
Tetrahydrofolate <=> 5,10-Methylenetetrahydrofolate. [Protein]-S8-aminomethyldihydrolipoyllysine + Tetrahydrofolate <=> Dihydrolipoylprotein + 5,10-Methylenetetrahydrofolate + Ammonia (R04125, EC 2.1.2.10). Catalysed by glycine cleavage system T protein (aminomethyltransferase): gcvT (N297_2515), gcvT (N297_5393).
5,10-Methylenetetrahydrofolate <=> Dihydrofolate. dUMP + 5,10-Methylenetetrahydrofolate <=> Dihydrofolate + dTMP (R02101, EC 2.1.1.45). Catalysed by thymidylate synthase: thyA (N297_351).
Dihydrofolate <=> Tetrahydrofolate. Tetrahydrofolate + NAD+ <=> Dihydrofolate + NADH + H+ (R00936, EC 1.5.1.3). Catalysed by dihydrofolate reductase: N297_359; dihydromonapterin reductase / dihydrofolate reductase: N297_3559.
Dihydrofolate <=> Tetrahydrofolate. Tetrahydrofolate + NADP+ <=> Dihydrofolate + NADPH + H+ (R00939, EC 1.5.1.3). Catalysed by dihydrofolate reductase: N297_359; dihydromonapterin reductase / dihydrofolate reductase: N297_3559.
5,10-Methylenetetrahydrofolate => 5-Methyltetrahydrofolate. 5-Methyltetrahydrofolate + NAD+ <=> 5,10-Methylenetetrahydrofolate + NADH + H+ (R07168, EC 1.5.1.54). Catalysed by methylenetetrahydrofolate reductase (NADH): metF (N297_441).
5,10-Methenyltetrahydrofolate => Folinic acid. Folinic acid <=> 5,10-Methenyltetrahydrofolate + H2O (R02300, EC 2.1.2.10). Catalysed by glycine cleavage system T protein (aminomethyltransferase): gcvT.
Folinic acid => 5,10-Methenyltetrahydrofolate. ATP + Folinic acid + H+ <=> ADP + Orthophosphate + 5,10-Methenyltetrahydrofolate (R02301, EC 6.3.3.2). Catalysed by 5-formyltetrahydrofolate cyclo-ligase: N297_5406.
5,10-Methenyltetrahydrofolate => Tetrahydrofolate. 5'-Phosphoribosylglycinamide + 5,10-Methenyltetrahydrofolate + H2O <=> 5'-Phosphoribosyl-N-formylglycinamide + Tetrahydrofolate (R04326, EC 2.1.2.2). Catalysed by phosphoribosylglycinamide formyltransferase 1: purN (N297_977).
10-Formyltetrahydrofolate => Tetrahydrofolate. 10-Formyltetrahydrofolate + H2O <=> Formate + Tetrahydrofolate (R00944, EC 3.5.1.10). Catalysed by formyltetrahydrofolate deformylase: purU (N297_4456), N297_5606.
10-Formyltetrahydrofolate <=> Tetrahydrofolate. 10-Formyltetrahydrofolate + 5'-Phosphoribosylglycinamide <=> Tetrahydrofolate + 5'-Phosphoribosyl-N-formylglycinamide (R04325, EC 2.1.2.2). Catalysed by phosphoribosylglycinamide formyltransferase 1: purN.
10-Formyltetrahydrofolate <=> Tetrahydrofolate. 10-Formyltetrahydrofolate + 1-(5'-Phosphoribosyl)-5-amino-4-imidazolecarboxamide <=> Tetrahydrofolate + 1-(5'-Phosphoribosyl)-5-formamido-4-imidazolecarboxamide (R04560, EC 2.1.2.3). Catalysed by phosphoribosylaminoimidazolecarboxamide formyltransferase / IMP cyclohydrolase: purH (N297_5024).
Folate => Tetrahydrofolate. Tetrahydrofolate + 2 NAD+ <=> Folate + 2 NADH + 2 H+ (R00937, EC 1.5.1.3). Catalysed by dihydrofolate reductase: N297_359.
Folate => Tetrahydrofolate. Tetrahydrofolate + 2 NADP+ <=> Folate + 2 NADPH + 2 H+ (R00940, EC 1.5.1.3). Catalysed by dihydrofolate reductase: N297_359.
Folate <=> Dihydrofolate. Dihydrofolate + NAD+ <=> Folate + NADH + H+ (R02235, EC 1.5.1.3). Catalysed by dihydrofolate reductase: N297_359.
Folate <=> Dihydrofolate. Dihydrofolate + NADP+ <=> Folate + NADPH + H+ (R02236, EC 1.5.1.3). Catalysed by dihydrofolate reductase: N297_359.

## Other genes on the map
gcvP (N297_2518): glycine dehydrogenase [K00281; EC 1.4.4.2]
gcvP (N297_5391): glycine dehydrogenase [K00281; EC 1.4.4.2]
lpdA (N297_1632): dihydrolipoyl dehydrogenase [K00382; EC 1.8.1.4]
lpdA (N297_2323): dihydrolipoyl dehydrogenase [K00382; EC 1.8.1.4]
lpdA (N297_4998): dihydrolipoyl dehydrogenase [K00382; EC 1.8.1.4]
gcvH (N297_2519): glycine cleavage system H protein [K02437]
N297_4962: glycine cleavage H-family protein [K02437]
gcvH (N297_5392): glycine cleavage system H protein [K02437]

## Modules complete in this genome
Tetrahydrofolate biosynthesis, GTP => THF (M00126)
Cysteine biosynthesis, homocysteine + serine => cysteine (M00338)
Betaine biosynthesis, choline => betaine (M00555)
Glycine cleavage system (M00621)
